Pathway: Biosynthesis of secondary metabolites - Herbaspirillum huttiense (part 1 of 3)
KEGG pathway hhf01110
Organism: Herbaspirillum huttiense (Prokaryotes > Bacteria > Betaproteobacteria > Herbaspirillum)
The steps and any description are KEGG's general ones. This genome's genes are matched to them by orthology.
Only part of this genome's gene assignments is listed here.
Class: Pathway map

Valine/isoleucine biosynthesis, pyruvate => valine / 2-oxobutanoate => isoleucine (module M00019, complete in this genome):
1) Pyruvate <=> (S)-2-Acetolactate. (S)-2-Acetolactate + CO2 <=> 2 Pyruvate (R00226, EC 2.2.1.6). Catalysed by acetolactate synthase I/II/III large subunit: E2K99_08770, E2K99_20290, E2K99_23245; acetolactate synthase I/III small subunit: ilvN (E2K99_08775).
2) (S)-2-Acetolactate <=> 3-Hydroxy-3-methyl-2-oxobutanoic acid (R05071, EC 1.1.1.86). Catalysed by ketol-acid reductoisomerase: ilvC (E2K99_08780).
3) 3-Hydroxy-3-methyl-2-oxobutanoic acid <=> (R)-2,3-Dihydroxy-3-methylbutanoate. (R)-2,3-Dihydroxy-3-methylbutanoate + NADP+ <=> 3-Hydroxy-3-methyl-2-oxobutanoic acid + NADPH + H+ (R04440, EC 1.1.1.86). Catalysed by ketol-acid reductoisomerase: ilvC.
- Alternative to steps 2-3: (S)-2-Acetolactate => (R)-2,3-Dihydroxy-3-methylbutanoate. (R)-2,3-Dihydroxy-3-methylbutanoate + NADP+ <=> (S)-2-Acetolactate + NADPH + H+ (R04439, EC 1.1.1.86). Catalysed by ketol-acid reductoisomerase: ilvC.
4) (R)-2,3-Dihydroxy-3-methylbutanoate <=> 3-Methyl-2-oxobutanoic acid. (R)-2,3-Dihydroxy-3-methylbutanoate <=> 3-Methyl-2-oxobutanoic acid + H2O (R04441, EC 4.2.1.9). Catalysed by dihydroxy-acid dehydratase: ilvD (E2K99_03080).
5) 3-Methyl-2-oxobutanoic acid <=> L-Valine. L-Valine + 2-Oxoglutarate <=> 3-Methyl-2-oxobutanoic acid + L-Glutamate (R01214, EC 2.6.1.42). Catalysed by branched-chain amino acid aminotransferase: E2K99_03675.
6) New starting compound: 2-Oxobutanoate <=> (S)-2-Aceto-2-hydroxybutanoate. Pyruvate + 2-Oxobutanoate <=> (S)-2-Aceto-2-hydroxybutanoate + CO2 (R08648, EC 2.2.1.6). Catalysed by acetolactate synthase I/II/III large subunit: E2K99_08770, E2K99_20290, E2K99_23245; acetolactate synthase I/III small subunit: ilvN.
7) (S)-2-Aceto-2-hydroxybutanoate <=> (R)-3-Hydroxy-3-methyl-2-oxopentanoate (R05069, EC 1.1.1.86). Catalysed by ketol-acid reductoisomerase: ilvC.
8) (R)-3-Hydroxy-3-methyl-2-oxopentanoate <=> (R)-2,3-Dihydroxy-3-methylpentanoate. (R)-2,3-Dihydroxy-3-methylpentanoate + NADP+ <=> (R)-3-Hydroxy-3-methyl-2-oxopentanoate + NADPH + H+ (R05068, EC 1.1.1.86). Catalysed by ketol-acid reductoisomerase: ilvC.
9) (R)-2,3-Dihydroxy-3-methylpentanoate <=> (S)-3-Methyl-2-oxopentanoic acid. (R)-2,3-Dihydroxy-3-methylpentanoate <=> (S)-3-Methyl-2-oxopentanoic acid + H2O (R05070, EC 4.2.1.9). Catalysed by dihydroxy-acid dehydratase: ilvD.
10) (S)-3-Methyl-2-oxopentanoic acid <=> L-Isoleucine. L-Isoleucine + 2-Oxoglutarate <=> (S)-3-Methyl-2-oxopentanoic acid + L-Glutamate (R02199, EC 2.6.1.42). Catalysed by branched-chain amino acid aminotransferase: E2K99_03675.

Histidine biosynthesis, PRPP => histidine (module M00026, complete in this genome):
1) 5-Phospho-alpha-D-ribose 1-diphosphate <=> 1-(5-Phospho-D-ribosyl)-ATP. 1-(5-Phospho-D-ribosyl)-ATP + Diphosphate <=> ATP + 5-Phospho-alpha-D-ribose 1-diphosphate (R01071, EC 2.4.2.17). Catalysed by ATP phosphoribosyltransferase: E2K99_21220.
2) 1-(5-Phospho-D-ribosyl)-ATP <=> Phosphoribosyl-AMP. 1-(5-Phospho-D-ribosyl)-ATP + H2O <=> Phosphoribosyl-AMP + Diphosphate (R04035, EC 3.6.1.31). Catalysed by phosphoribosyl-ATP pyrophosphohydrolase: E2K99_21175.
3) Phosphoribosyl-AMP <=> 5-(5-Phospho-D-ribosylaminoformimino)-1-(5-phosphoribosyl)-imidazole-4-carboxamide. Phosphoribosyl-AMP + H2O <=> 5-(5-Phospho-D-ribosylaminoformimino)-1-(5-phosphoribosyl)-imidazole-4-carboxamide (R04037, EC 3.5.4.19). Catalysed by phosphoribosyl-AMP cyclohydrolase: hisI (E2K99_21180).
4) 5-(5-Phospho-D-ribosylaminoformimino)-1-(5-phosphoribosyl)-imidazole-4-carboxamide <=> N-(5'-Phospho-D-1'-ribulosylformimino)-5-amino-1-(5''-phospho-D-ribosyl)-4-imidazolecarboxamide (R04640, EC 5.3.1.16). Catalysed by phosphoribosylformimino-5-aminoimidazole carboxamide ribotide isomerase: hisA (E2K99_21190).
5) N-(5'-Phospho-D-1'-ribulosylformimino)-5-amino-1-(5''-phospho-D-ribosyl)-4-imidazolecarboxamide <=> D-erythro-1-(Imidazol-4-yl)glycerol 3-phosphate. N-(5'-Phospho-D-1'-ribulosylformimino)-5-amino-1-(5''-phospho-D-ribosyl)-4-imidazolecarboxamide + L-Glutamine <=> D-erythro-1-(Imidazol-4-yl)glycerol 3-phosphate + 1-(5'-Phosphoribosyl)-5-amino-4-imidazolecarboxamide + L-Glutamate (R04558, EC 4.3.2.10). Catalysed by imidazole glycerol-phosphate synthase subunit HisF: hisF (E2K99_21185); imidazole glycerol-phosphate synthase subunit HisH: hisH (E2K99_21195).
6) D-erythro-1-(Imidazol-4-yl)glycerol 3-phosphate <=> 3-(Imidazol-4-yl)-2-oxopropyl phosphate. D-erythro-1-(Imidazol-4-yl)glycerol 3-phosphate <=> 3-(Imidazol-4-yl)-2-oxopropyl phosphate + H2O (R03457, EC 4.2.1.19). Catalysed by imidazoleglycerol-phosphate dehydratase: hisB (E2K99_21200).
7) 3-(Imidazol-4-yl)-2-oxopropyl phosphate <=> L-Histidinol phosphate. L-Histidinol phosphate + 2-Oxoglutarate <=> 3-(Imidazol-4-yl)-2-oxopropyl phosphate + L-Glutamate (R03243, EC 2.6.1.9). Catalysed by histidinol-phosphate aminotransferase: E2K99_21205, E2K99_24780.
8) L-Histidinol phosphate <=> L-Histidinol. L-Histidinol phosphate + H2O <=> L-Histidinol + Orthophosphate (R03013, EC 3.1.3.15). Catalysed by histidinol-phosphatase: hisN (E2K99_23230); histidinol-phosphatase: E2K99_03495.
9) L-Histidinol <=> L-Histidinal. L-Histidinol + NAD+ <=> L-Histidinal + NADH + H+ (R03012, EC 1.1.1.23). Catalysed by histidinol dehydrogenase: hisD (E2K99_21215).
10) L-Histidinal <=> L-Histidine. L-Histidinal + H2O + NAD+ <=> L-Histidine + NADH + H+ (R01163, EC 1.1.1.23). Catalysed by histidinol dehydrogenase: hisD.

Heme biosynthesis, plants and bacteria, glutamate => heme (module M00121, complete in this genome):
1) L-Glutamate <=> L-Glutamyl-tRNA(Glu). tRNA(Glu) + L-Glutamate + ATP <=> L-Glutamyl-tRNA(Glu) + Diphosphate + AMP (R05578, EC 6.1.1.17). Catalysed by glutamyl-tRNA synthetase: E2K99_15850.
2) L-Glutamyl-tRNA(Glu) <=> (S)-4-Amino-5-oxopentanoate. L-Glutamyl-tRNA(Glu) + NADPH + H+ <=> (S)-4-Amino-5-oxopentanoate + tRNA(Glu) + NADP+ (R04109, EC 1.2.1.70). Catalysed by glutamyl-tRNA reductase: E2K99_22055.
3) (S)-4-Amino-5-oxopentanoate <=> 5-Aminolevulinate. 5-Aminolevulinate <=> (S)-4-Amino-5-oxopentanoate (R02272, EC 5.4.3.8). Catalysed by glutamate-1-semialdehyde 2,1-aminomutase: hemL (E2K99_19655).
4) 5-Aminolevulinate <=> Porphobilinogen. 2 5-Aminolevulinate <=> Porphobilinogen + 2 H2O (R00036, EC 4.2.1.24). Catalysed by porphobilinogen synthase: hemB (E2K99_01010).
5) Porphobilinogen <=> Hydroxymethylbilane. 4 Porphobilinogen + H2O <=> Hydroxymethylbilane + 4 Ammonia (R00084, EC 2.5.1.61). Catalysed by hydroxymethylbilane synthase: hemC (E2K99_14980).
6) Hydroxymethylbilane <=> Uroporphyrinogen III. Hydroxymethylbilane <=> Uroporphyrinogen III + H2O (R03165, EC 4.2.1.75). Catalysed by uroporphyrinogen-III synthase: E2K99_14975.
7) Uroporphyrinogen III <=> Coproporphyrinogen III. Uroporphyrinogen III <=> Coproporphyrinogen III + 4 CO2 (R03197, EC 4.1.1.37). Catalysed by uroporphyrinogen decarboxylase: E2K99_22485.
8) Coproporphyrinogen III <=> Protoporphyrinogen IX. Coproporphyrinogen III + Oxygen <=> Protoporphyrinogen IX + 2 CO2 + 2 H2O (R03220, EC 1.3.3.3). Catalysed by coproporphyrinogen III oxidase: hemF (E2K99_18125). Alternatively: Coproporphyrinogen III + 2 S-Adenosyl-L-methionine <=> Protoporphyrinogen IX + 2 CO2 + 2 L-Methionine + 2 5'-Deoxyadenosine (R06895, EC 1.3.98.3). Catalysed by oxygen-independent coproporphyrinogen III oxidase: hemN (E2K99_16465).
9) Protoporphyrinogen IX => Protoporphyrin. Reaction R03222 or R09489 or R12605.
10) Protoporphyrin <=> Heme. Protoporphyrin + Fe2+ <=> Heme + 2 H+ (R00310, EC 4.98.1.1). Catalysed by protoporphyrin/coproporphyrin ferrochelatase: E2K99_03410.

Riboflavin biosynthesis, plants and bacteria, GTP => riboflavin/FMN/FAD (module M00125, complete in this genome):
1) GTP <=> 2,5-Diamino-6-(5-phospho-D-ribosylamino)pyrimidin-4(3H)-one. GTP + 4 H2O <=> Formate + 2,5-Diamino-6-(5-phospho-D-ribosylamino)pyrimidin-4(3H)-one + 2 Orthophosphate (R00425, EC 3.5.4.25). Catalysed by GTP cyclohydrolase II: ribA (E2K99_25190); 3,4-dihydroxy 2-butanone 4-phosphate synthase / GTP cyclohydrolase II: ribB (E2K99_18270).
2) 2,5-Diamino-6-(5-phospho-D-ribosylamino)pyrimidin-4(3H)-one <=> 5-Amino-6-(5'-phosphoribosylamino)uracil. 2,5-Diamino-6-(5-phospho-D-ribosylamino)pyrimidin-4(3H)-one + H2O <=> 5-Amino-6-(5'-phosphoribosylamino)uracil + Ammonia (R03459, EC 3.5.4.26). Catalysed by diaminohydroxyphosphoribosylaminopyrimidine deaminase / 5-amino-6-(5-phosphoribosylamino)uracil reductase: ribD (E2K99_18495).
3) 5-Amino-6-(5'-phosphoribosylamino)uracil <=> 5-Amino-6-(5'-phospho-D-ribitylamino)uracil. 5-Amino-6-(5'-phospho-D-ribitylamino)uracil + NADP+ <=> 5-Amino-6-(5'-phosphoribosylamino)uracil + NADPH + H+ (R03458, EC 1.1.1.193). Catalysed by diaminohydroxyphosphoribosylaminopyrimidine deaminase / 5-amino-6-(5-phosphoribosylamino)uracil reductase: ribD.
4) 5-Amino-6-(5'-phospho-D-ribitylamino)uracil <=> 5-Amino-6-(1-D-ribitylamino)uracil. 5-Amino-6-(5'-phospho-D-ribitylamino)uracil + H2O <=> 5-Amino-6-(1-D-ribitylamino)uracil + Orthophosphate (R07280, EC 3.1.3.104). Catalysed by FMN hydrolase / 5-amino-6-(5-phospho-D-ribitylamino)uracil phosphatase: E2K99_03395.
5) New starting compound: D-Ribulose 5-phosphate <=> L-3,4-Dihydroxybutan-2-one 4-phosphate. D-Ribulose 5-phosphate <=> L-3,4-Dihydroxybutan-2-one 4-phosphate + Formate (R07281, EC 4.1.99.12). Catalysed by 3,4-dihydroxy 2-butanone 4-phosphate synthase / GTP cyclohydrolase II: ribB.
6) 5-Amino-6-(1-D-ribitylamino)uracil + L-3,4-Dihydroxybutan-2-one 4-phosphate <=> 6,7-Dimethyl-8-(D-ribityl)lumazine. 5-Amino-6-(1-D-ribitylamino)uracil + L-3,4-Dihydroxybutan-2-one 4-phosphate <=> 6,7-Dimethyl-8-(D-ribityl)lumazine + 2 H2O + Orthophosphate (R04457, EC 2.5.1.78). Catalysed by 6,7-dimethyl-8-ribityllumazine synthase: E2K99_10000, E2K99_18265.
7) 6,7-Dimethyl-8-(D-ribityl)lumazine <=> Riboflavin. 2 6,7-Dimethyl-8-(D-ribityl)lumazine <=> Riboflavin + 5-Amino-6-(1-D-ribitylamino)uracil (R00066, EC 2.5.1.9). Catalysed by riboflavin synthase: E2K99_18500.
8) Riboflavin <=> FMN. ATP + Riboflavin <=> ADP + FMN (R00549, EC 2.7.1.26). Catalysed by riboflavin kinase / FMN adenylyltransferase: E2K99_07040.
9) FMN <=> FAD. ATP + FMN <=> Diphosphate + FAD (R00161, EC 2.7.7.2). Catalysed by riboflavin kinase / FMN adenylyltransferase: E2K99_07040.

Ubiquinone biosynthesis, prokaryotes, chorismate (+ polyprenyl-PP) => ubiquinol (module M00117, complete in this genome):
1) Chorismate <=> 4-Hydroxybenzoate. 4-Hydroxybenzoate + Pyruvate <=> Chorismate (R01302, EC 4.1.3.40). Catalysed by chorismate lyase: E2K99_02265.
2) 4-Hydroxybenzoate + all-trans-Polyprenyl diphosphate <=> 4-Hydroxy-3-polyprenylbenzoate. all-trans-Polyprenyl diphosphate + 4-Hydroxybenzoate <=> 4-Hydroxy-3-polyprenylbenzoate + Diphosphate (R05000, EC 2.5.1.39). Catalysed by 4-hydroxybenzoate polyprenyltransferase: E2K99_19425.
3) 4-Hydroxy-3-polyprenylbenzoate <=> 2-Polyprenylphenol. 2-Polyprenylphenol + CO2 <=> 4-Hydroxy-3-polyprenylbenzoate (R04985, EC 4.1.1.98). Catalysed by 4-hydroxy-3-polyprenylbenzoate decarboxylase: ubiD (E2K99_18245); flavin prenyltransferase: E2K99_20690.
4) 2-Polyprenylphenol <=> 2-Polyprenyl-6-hydroxyphenol. 2-Polyprenylphenol + NADPH + H+ + Oxygen <=> 2-Polyprenyl-6-hydroxyphenol + NADP+ + H2O (R08768, EC 1.14.13.240). Catalysed by 2-polyprenylphenol 6-hydroxylase: E2K99_21720.
5) 2-Polyprenyl-6-hydroxyphenol <=> 2-Polyprenyl-6-methoxyphenol. 2-Polyprenyl-6-hydroxyphenol + S-Adenosyl-L-methionine <=> 2-Polyprenyl-6-methoxyphenol + S-Adenosyl-L-homocysteine (R08769, EC 2.1.1.222). Catalysed by 2-polyprenyl-6-hydroxyphenyl methylase / 3-demethylubiquinone-9 3-methyltransferase: ubiG (E2K99_18810).
6) 2-Polyprenyl-6-methoxyphenol <=> 2-Methoxy-6-all-trans-polyprenyl-1,4-benzoquinol. Reaction R12658.
7) 2-Methoxy-6-all-trans-polyprenyl-1,4-benzoquinol <=> 5-Methoxy-2-methyl-3-(all-trans-polyprenyl)benzene-1,4-diol. S-Adenosyl-L-methionine + 2-Methoxy-6-all-trans-polyprenyl-1,4-benzoquinol <=> S-Adenosyl-L-homocysteine + 5-Methoxy-2-methyl-3-(all-trans-polyprenyl)benzene-1,4-diol (R09737, EC 2.1.1.201). Catalysed by demethylmenaquinone methyltransferase / 2-methoxy-6-polyprenyl-1,4-benzoquinol methylase: ubiE (E2K99_20040).
8) 5-Methoxy-2-methyl-3-(all-trans-polyprenyl)benzene-1,4-diol <=> 3-Demethylubiquinol. 5-Methoxy-2-methyl-3-(all-trans-polyprenyl)benzene-1,4-diol + Reduced acceptor + Oxygen <=> 3-Demethylubiquinol + Acceptor + H2O (R12067, EC 1.14.99.60). Catalysed by 3-demethoxyubiquinol 3-hydroxylase: coq7 (E2K99_19695).
9) 3-Demethylubiquinol <=> Ubiquinol. S-Adenosyl-L-methionine + 3-Demethylubiquinol <=> S-Adenosyl-L-homocysteine + Ubiquinol (R12657, EC 2.1.1.64). Catalysed by 2-polyprenyl-6-hydroxyphenyl methylase / 3-demethylubiquinone-9 3-methyltransferase: ubiG.

Tryptophan biosynthesis, chorismate => tryptophan (module M00023, complete in this genome):
1) Chorismate <=> Anthranilate. Chorismate + Ammonia <=> Anthranilate + Pyruvate + H2O (R00985, EC 4.1.3.27). Catalysed by anthranilate synthase component I: E2K99_19990; anthranilate synthase component II: E2K99_19995. Alternatively: Chorismate + L-Glutamine <=> Anthranilate + Pyruvate + L-Glutamate (R00986, EC 4.1.3.27). Catalysed by anthranilate synthase component I: E2K99_19990; anthranilate synthase component II: E2K99_19995.
2) Anthranilate <=> N-(5-Phospho-D-ribosyl)anthranilate. N-(5-Phospho-D-ribosyl)anthranilate + Diphosphate <=> Anthranilate + 5-Phospho-alpha-D-ribose 1-diphosphate (R01073, EC 2.4.2.18). Catalysed by anthranilate phosphoribosyltransferase: trpD (E2K99_20000).
3) N-(5-Phospho-D-ribosyl)anthranilate <=> 1-(2-Carboxyphenylamino)-1-deoxy-D-ribulose 5-phosphate (R03509, EC 5.3.1.24). Catalysed by phosphoribosylanthranilate isomerase: E2K99_16955.
4) 1-(2-Carboxyphenylamino)-1-deoxy-D-ribulose 5-phosphate <=> Indoleglycerol phosphate. 1-(2-Carboxyphenylamino)-1-deoxy-D-ribulose 5-phosphate <=> Indoleglycerol phosphate + CO2 + H2O (R03508, EC 4.1.1.48). Catalysed by indole-3-glycerol phosphate synthase: trpC (E2K99_20005).
5) Indoleglycerol phosphate <=> L-Tryptophan. L-Serine + Indoleglycerol phosphate <=> L-Tryptophan + D-Glyceraldehyde 3-phosphate + H2O (R02722, EC 4.2.1.20). Catalysed by tryptophan synthase alpha chain: E2K99_16945; tryptophan synthase beta chain: trpB (E2K99_16950).

Glyoxylate cycle (module M00012, complete in this genome):
1) Acetyl-CoA + Oxaloacetate <=> Citrate. Citrate + CoA <=> Acetyl-CoA + H2O + Oxaloacetate (R00351, EC 2.3.3.1, 2.3.3.5). Catalysed by citrate synthase: E2K99_13175, gltA (E2K99_15275); 2-methylcitrate synthase: prpC (E2K99_16065).
2) Citrate <=> cis-Aconitate. Citrate <=> cis-Aconitate + H2O (R01325, EC 4.2.1.3). Catalysed by aconitate hydratase: acnA (E2K99_15325).
3) cis-Aconitate <=> Isocitrate. Isocitrate <=> cis-Aconitate + H2O (R01900, EC 4.2.1.3). Catalysed by aconitate hydratase: acnA.
4) Isocitrate <=> Glyoxylate. Isocitrate <=> Succinate + Glyoxylate (R00479, EC 4.1.3.1). Catalysed by isocitrate/methylisocitrate lyase: aceA (E2K99_11050).
5) Acetyl-CoA + Glyoxylate <=> (S)-Malate. (S)-Malate + CoA <=> Acetyl-CoA + H2O + Glyoxylate (R00472, EC 2.3.3.9). Catalysed by malate synthase: E2K99_15555.
6) (S)-Malate <=> Oxaloacetate. (S)-Malate + NAD+ <=> Oxaloacetate + NADH + H+ (R00342, EC 1.1.1.37). Catalysed by malate dehydrogenase: E2K99_15310.

Threonine biosynthesis, aspartate => homoserine => threonine (module M00018, complete in this genome):
1) L-Aspartate <=> 4-Phospho-L-aspartate. ATP + L-Aspartate <=> ADP + 4-Phospho-L-aspartate (R00480, EC 2.7.2.4). Catalysed by aspartate kinase: E2K99_11190.
2) 4-Phospho-L-aspartate <=> L-Aspartate 4-semialdehyde. L-Aspartate 4-semialdehyde + Orthophosphate + NADP+ <=> 4-Phospho-L-aspartate + NADPH + H+ (R02291, EC 1.2.1.11). Catalysed by aspartate-semialdehyde dehydrogenase: asd (E2K99_16970).
3) L-Aspartate 4-semialdehyde <=> L-Homoserine. L-Homoserine + NAD+ <=> L-Aspartate 4-semialdehyde + NADH + H+ (R01773, EC 1.1.1.3). Catalysed by homoserine dehydrogenase: E2K99_10940. Alternatively: L-Homoserine + NADP+ <=> L-Aspartate 4-semialdehyde + NADPH + H+ (R01775, EC 1.1.1.3). Catalysed by homoserine dehydrogenase: E2K99_10940.
4) L-Homoserine <=> O-Phospho-L-homoserine. ATP + L-Homoserine <=> ADP + O-Phospho-L-homoserine (R01771, EC 2.7.1.39). Catalysed by homoserine kinase type II: E2K99_02545.
5) O-Phospho-L-homoserine <=> L-Threonine. O-Phospho-L-homoserine + H2O <=> L-Threonine + Orthophosphate (R01466, EC 4.2.3.1). Catalysed by threonine synthase: E2K99_06245, E2K99_10950.

Pantothenate biosynthesis, valine/L-aspartate => pantothenate (module M00119, complete in this genome):
1) L-Valine <=> 3-Methyl-2-oxobutanoic acid. Reaction R01214 (E2K99_03675), as in step 5 of module M00019.
2) 3-Methyl-2-oxobutanoic acid <=> 2-Dehydropantoate. 5,10-Methylenetetrahydrofolate + 3-Methyl-2-oxobutanoic acid + H2O <=> Tetrahydrofolate + 2-Dehydropantoate (R01226, EC 2.1.2.11). Catalysed by 3-methyl-2-oxobutanoate hydroxymethyltransferase: panB (E2K99_03430).
3) 2-Dehydropantoate <=> (R)-Pantoate. (R)-Pantoate + NADP+ <=> 2-Dehydropantoate + NADPH + H+ (R02472, EC 1.1.1.169). Catalysed by 2-dehydropantoate 2-reductase: E2K99_06640, E2K99_09365.
4) New starting compound: L-Aspartate <=> beta-Alanine. L-Aspartate <=> beta-Alanine + CO2 (R00489, EC 4.1.1.11). Catalysed by aspartate 1-decarboxylase: E2K99_03830.
5) (R)-Pantoate + beta-Alanine <=> Pantothenate. ATP + (R)-Pantoate + beta-Alanine <=> AMP + Diphosphate + Pantothenate (R02473, EC 6.3.2.1). Catalysed by pantoate--beta-alanine ligase: E2K99_15910.

Leucine biosynthesis, 2-oxoisovalerate => 2-oxoisocaproate (module M00432, complete in this genome):
1) 3-Methyl-2-oxobutanoic acid + Acetyl-CoA <=> alpha-Isopropylmalate. alpha-Isopropylmalate + CoA <=> Acetyl-CoA + 3-Methyl-2-oxobutanoic acid + H2O (R01213, EC 2.3.3.13). Catalysed by 2-isopropylmalate synthase: leuA (E2K99_17785).
2) alpha-Isopropylmalate <=> (2R,3S)-3-Isopropylmalate. alpha-Isopropylmalate <=> 2-Isopropylmaleate + H2O (R03968, EC 4.2.1.33). Catalysed by 3-isopropylmalate/(R)-2-methylmalate dehydratase large subunit: leuC (E2K99_16990); 3-isopropylmalate/(R)-2-methylmalate dehydratase small subunit: leuD (E2K99_16980). Then: (2R,3S)-3-Isopropylmalate <=> 2-Isopropylmaleate + H2O (R04001, EC 4.2.1.33). Catalysed by 3-isopropylmalate/(R)-2-methylmalate dehydratase large subunit: leuC; 3-isopropylmalate/(R)-2-methylmalate dehydratase small subunit: leuD.
3) (2R,3S)-3-Isopropylmalate => 4-Methyl-2-oxopentanoate. (2R,3S)-3-Isopropylmalate + NAD+ <=> (2S)-2-Isopropyl-3-oxosuccinate + NADH + H+ (R04426, EC 1.1.1.85). Catalysed by 3-isopropylmalate dehydrogenase: leuB (E2K99_16975). Then: 4-Methyl-2-oxopentanoate + CO2 <=> (2S)-2-Isopropyl-3-oxosuccinate (R01652). Non-enzymatic.

dTDP-L-Rha biosynthesis, Glc-1P => dTDP-L-Rha (module M00793, complete in this genome):
1) D-Glucose 1-phosphate <=> dTDP-glucose. dTTP + D-Glucose 1-phosphate <=> Diphosphate + dTDP-glucose (R02328, EC 2.7.7.24). Catalysed by glucose-1-phosphate thymidylyltransferase: rfbA (E2K99_02660).
2) dTDP-glucose <=> dTDP-4-oxo-6-deoxy-D-glucose. dTDP-glucose <=> dTDP-4-oxo-6-deoxy-D-glucose + H2O (R06513, EC 4.2.1.46). Catalysed by dTDP-glucose 4,6-dehydratase: rfbB (E2K99_02650), E2K99_22615.
3) dTDP-4-oxo-6-deoxy-D-glucose <=> dTDP-4-dehydro-beta-L-rhamnose (R06514, EC 5.1.3.13). Catalysed by dTDP-4-dehydrorhamnose 3,5-epimerase: rfbC (E2K99_02665), E2K99_22585.
4) dTDP-4-dehydro-beta-L-rhamnose <=> dTDP-L-rhamnose. dTDP-L-rhamnose + NADP+ <=> dTDP-4-dehydro-beta-L-rhamnose + NADPH + H+ (R02777, EC 1.1.1.133). Catalysed by dTDP-4-dehydrorhamnose reductase: rfbD (E2K99_02655), rfbD (E2K99_22570).

Phenylalanine biosynthesis, chorismate => phenylpyruvate => phenylalanine (module M00024, complete in this genome):
1) Chorismate <=> Prephenate (R01715, EC 5.4.99.5). Catalysed by chorismate mutase: aroQ (E2K99_02470); chorismate mutase / prephenate dehydratase: pheA (E2K99_18790).
2) Prephenate <=> Phenylpyruvate. Prephenate <=> Phenylpyruvate + H2O + CO2 (R01373, EC 4.2.1.51, 4.2.1.91). Catalysed by cyclohexadienyl dehydratase: E2K99_22490; chorismate mutase / prephenate dehydratase: pheA.
3) Phenylpyruvate <=> L-Phenylalanine. L-Phenylalanine + 2-Oxoglutarate <=> Phenylpyruvate + L-Glutamate (R00694, EC 2.6.1.57, 2.6.1.9). Catalysed by histidinol-phosphate aminotransferase: E2K99_21205, E2K99_24780; aromatic-amino-acid transaminase: E2K99_16240, E2K99_22945.

C5 isoprenoid biosynthesis, non-mevalonate pathway (module M00096, partly present):
1) D-Glyceraldehyde 3-phosphate + Pyruvate <=> 1-Deoxy-D-xylulose 5-phosphate. Pyruvate + D-Glyceraldehyde 3-phosphate <=> 1-Deoxy-D-xylulose 5-phosphate + CO2 (R05636, EC 2.2.1.7). Catalysed by 1-deoxy-D-xylulose-5-phosphate synthase: E2K99_19590.
2) 1-Deoxy-D-xylulose 5-phosphate <=> 2-C-Methyl-D-erythritol 4-phosphate. 2-C-Methyl-D-erythritol 4-phosphate + NADP+ <=> 1-Deoxy-D-xylulose 5-phosphate + NADPH + H+ (R05688, EC 1.1.1.267). Catalysed by 1-deoxy-D-xylulose-5-phosphate reductoisomerase: E2K99_11400.
3) 2-C-Methyl-D-erythritol 4-phosphate <=> 4-(Cytidine 5'-diphospho)-2-C-methyl-D-erythritol. 2-C-Methyl-D-erythritol 4-phosphate + CTP <=> 4-(Cytidine 5'-diphospho)-2-C-methyl-D-erythritol + Diphosphate (R05633, EC 2.7.7.60). Catalysed by 2-C-methyl-D-erythritol 4-phosphate cytidylyltransferase: E2K99_15540.
4) 4-(Cytidine 5'-diphospho)-2-C-methyl-D-erythritol <=> 2-Phospho-4-(cytidine 5'-diphospho)-2-C-methyl-D-erythritol. 4-(Cytidine 5'-diphospho)-2-C-methyl-D-erythritol + ATP <=> 2-Phospho-4-(cytidine 5'-diphospho)-2-C-methyl-D-erythritol + ADP (R05634, EC 2.7.1.148). Catalysed by 4-diphosphocytidyl-2-C-methyl-D-erythritol kinase: ispE (E2K99_20120).
5) 2-Phospho-4-(cytidine 5'-diphospho)-2-C-methyl-D-erythritol <=> 2-C-Methyl-D-erythritol 2,4-cyclodiphosphate. 2-Phospho-4-(cytidine 5'-diphospho)-2-C-methyl-D-erythritol <=> 2-C-Methyl-D-erythritol 2,4-cyclodiphosphate + CMP (R05637, EC 4.6.1.12). Catalysed by 2-C-methyl-D-erythritol 2,4-cyclodiphosphate synthase: E2K99_15545.
6) 2-C-Methyl-D-erythritol 2,4-cyclodiphosphate <=> 1-Hydroxy-2-methyl-2-butenyl 4-diphosphate. 2-C-Methyl-D-erythritol 2,4-cyclodiphosphate + 2 Reduced ferredoxin <=> 1-Hydroxy-2-methyl-2-butenyl 4-diphosphate + H2O + 2 Oxidized ferredoxin (R08689, EC 1.17.7.1). Catalysed by (E)-4-hydroxy-3-methylbut-2-enyl-diphosphate synthase: ispG (E2K99_15180). Alternatively: 1-Hydroxy-2-methyl-2-butenyl 4-diphosphate + H2O + Oxidized flavodoxin <=> 2-C-Methyl-D-erythritol 2,4-cyclodiphosphate + Reduced flavodoxin (R10859, EC 1.17.7.3). Catalysed by (E)-4-hydroxy-3-methylbut-2-enyl-diphosphate synthase: ispG.
7) 1-Hydroxy-2-methyl-2-butenyl 4-diphosphate <=> Isopentenyl diphosphate. 1-Hydroxy-2-methyl-2-butenyl 4-diphosphate + 2 Reduced ferredoxin + 2 H+ <=> Isopentenyl diphosphate + 2 Oxidized ferredoxin + H2O (R05884, EC 1.17.7.4). Catalysed by 4-hydroxy-3-methylbut-2-en-1-yl diphosphate reductase: ispH (E2K99_05735).
8) Isopentenyl diphosphate <=> Dimethylallyl diphosphate. Reaction R01123.

Lysine biosynthesis, DAP aminotransferase pathway, aspartate => lysine (module M00527, partly present):
1) L-Aspartate <=> 4-Phospho-L-aspartate. Reaction R00480 (E2K99_11190), as in step 1 of module M00018.
2) 4-Phospho-L-aspartate <=> L-Aspartate 4-semialdehyde. Reaction R02291 (asd), as in step 2 of module M00018.
3) L-Aspartate 4-semialdehyde <=> (2S,4S)-4-Hydroxy-2,3,4,5-tetrahydrodipicolinate. L-Aspartate 4-semialdehyde + Pyruvate <=> (2S,4S)-4-Hydroxy-2,3,4,5-tetrahydrodipicolinate + H2O (R10147, EC 4.3.3.7). Catalysed by 4-hydroxy-tetrahydrodipicolinate synthase: E2K99_16870.
4) (2S,4S)-4-Hydroxy-2,3,4,5-tetrahydrodipicolinate <=> 2,3,4,5-Tetrahydrodipicolinate. 2,3,4,5-Tetrahydrodipicolinate + NAD+ + H2O <=> (2S,4S)-4-Hydroxy-2,3,4,5-tetrahydrodipicolinate + NADH + H+ (R04198, EC 1.17.1.8). Catalysed by 4-hydroxy-tetrahydrodipicolinate reductase: dapB (E2K99_03375). Alternatively: 2,3,4,5-Tetrahydrodipicolinate + NADP+ + H2O <=> (2S,4S)-4-Hydroxy-2,3,4,5-tetrahydrodipicolinate + NADPH + H+ (R04199, EC 1.17.1.8). Catalysed by 4-hydroxy-tetrahydrodipicolinate reductase: dapB.
5) 2,3,4,5-Tetrahydrodipicolinate <=> LL-2,6-Diaminoheptanedioate. Reaction R07613.
6) LL-2,6-Diaminoheptanedioate <=> meso-2,6-Diaminoheptanedioate (R02735, EC 5.1.1.7). Catalysed by diaminopimelate epimerase: dapF (E2K99_22150).
7) meso-2,6-Diaminoheptanedioate <=> L-Lysine. meso-2,6-Diaminoheptanedioate <=> L-Lysine + CO2 (R00451, EC 4.1.1.20). Catalysed by diaminopimelate decarboxylase: lysA (E2K99_01230).

Shikimate pathway, phosphoenolpyruvate + erythrose-4P => chorismate (module M00022, partly present):
1) Phosphoenolpyruvate + D-Erythrose 4-phosphate <=> 2-Dehydro-3-deoxy-D-arabino-heptonate 7-phosphate. Phosphoenolpyruvate + D-Erythrose 4-phosphate + H2O <=> 2-Dehydro-3-deoxy-D-arabino-heptonate 7-phosphate + Orthophosphate (R01826, EC 2.5.1.54). Catalysed by 3-deoxy-7-phosphoheptulonate synthase: aroG (E2K99_07160).
2) 2-Dehydro-3-deoxy-D-arabino-heptonate 7-phosphate <=> 3-Dehydroquinate. 2-Dehydro-3-deoxy-D-arabino-heptonate 7-phosphate <=> 3-Dehydroquinate + Orthophosphate (R03083, EC 4.2.3.4). Catalysed by shikimate kinase / 3-dehydroquinate synthase: aroB (E2K99_21670).
3) 3-Dehydroquinate <=> 3-Dehydroshikimate. 3-Dehydroquinate <=> 3-Dehydroshikimate + H2O (R03084, EC 4.2.1.10). Catalysed by 3-dehydroquinate dehydratase II: aroQ (E2K99_02240).
4) 3-Dehydroshikimate <=> Shikimate. Shikimate + NADP+ <=> 3-Dehydroshikimate + NADPH + H+ (R02413, EC 1.1.1.25). Catalysed by shikimate dehydrogenase: aroE (E2K99_02280).
